1262869.0 (lanl/friendlyNets): Purine metabolism
Organism: Dialister sp. CAG:357
48 reactions and 32 genes.
The model file names no subsystems; reactions are grouped by the subsystem or pathway that their identifiers have in BiGG, VMH, KEGG or MetaCyc, so a group may be only a fragment of its pathway.

- XTP + H2O -> XMP + PPi + 2 H+ in the cytosol. XTP pyrophosphohydrolase (EC 3.6.1.-, 3.6.1.19, 3.6.1.66), encoded by CDD80941.1.
- H2O + ATP + L-Glutamine + XMP -> PPi + AMP + L-Glutamate + 3 H+ + GMP in the cytosol. Xanthosine-5'-phosphate:L-glutamine amido-ligase (AMP-forming) (EC 6.3.5.2), encoded by CDD79065.1 or CDD79065.1.
- GMP + H2O -> Guanosine + Phosphate in the cytosol. Guanosine 5'-monophosphate phosphohydrolase (EC 3.1.3.5), encoded by CDD80923.1 or CDD80922.1 or CDD80142.1 or CDD79094.1.
- ATP + H+ + GMP <-> ADP + GDP in the cytosol. ATP:GMP phosphotransferase (EC 2.7.4.8), encoded by CDD81368.1.
- H2O + XMP -> Xanthosine + Phosphate in the cytosol. Xanthosine 5'-phosphate phosphohydrolase (EC 3.1.3.5), encoded by CDD80923.1 or CDD80922.1 or CDD80142.1 or CDD79094.1.
- H2O + NAD + IMP <-> NADH + H+ + XMP in the cytosol. IMP:NAD+ oxidoreductase (EC 1.1.1.205), encoded by CDD81016.1 or CDD79110.1.
- Guanosine 3',5'-bis(diphosphate) + H2O -> GDP + PPi in the cytosol. guanosine-3',5'-bis(diphosphate) 3'-diphosphohydrolase (EC 3.1.7.2), encoded by CDD80960.1.
- ATP + AMP + H+ <-> 2 ADP in the cytosol. ATP:AMP phosphotransferase (EC 2.7.4.3), encoded by CDD79335.1.
- GTP + trdrd -> dGTP + H2O + trdox in the cytosol. 2'-Deoxyguanosine 5'-triphosphate:oxydized-thioredoxin 2'-oxidoreductase (EC 1.17.4.2), encoded by CDD81085.1.
- ATP + dGDP <-> ADP + dGTP in the cytosol. ATP:dGDP phosphotransferase (EC 2.7.4.6), encoded by CDD81214.1.
- H2O + dGTP -> PPi + 2 H+ + dGMP in the cytosol. 2'-Deoxyguanosine 5'-triphosphate diphosphohydrolase (EC 3.6.1.-, 3.6.1.19), encoded by CDD79446.1.
- dGMP + H2O -> Deoxyguanosine + Phosphate in the cytosol. 2'-Deoxyguanosine 5'-monophosphate phosphohydrolase (EC 3.1.3.5), encoded by CDD80923.1 or CDD80922.1 or CDD80142.1 or CDD79094.1.
- ATP + H+ + dGMP <-> dGDP + ADP in the cytosol. ATP:(d)GMP phosphotransferase (EC 2.7.4.12, 2.7.4.8), encoded by CDD81368.1.
- ATP + GDP <-> ADP + GTP in the cytosol. ATP:GDP phosphotransferase (EC 2.7.4.6), encoded by CDD81214.1.
- H2O + AMP -> Adenosine + Phosphate in the cytosol. Adenosine 5'-monophosphate phosphohydrolase (EC 3.1.3.5), encoded by CDD79094.1.
- ATP + Adenosine -> ADP + AMP + H+ in the cytosol. ATP:adenosine 5'-phosphotransferase (EC 2.7.1.20, 2.7.1.74), no gene assigned.
- 5-phosphoribosyl-5-carboxyaminoimidazole <-> 5'-Phosphoribosyl-4-carboxy-5-aminoimidazole in the cytosol. 5-carboxyamino-1-(5-phospho-D-ribosyl)imidazole carboxymutase (EC 5.4.99.18), encoded by CDD80399.1.
- 5'-Phosphoribosyl-4-carboxy-5-aminoimidazole + ATP + L-Aspartate -> SAICAR + ADP + Phosphate + H+ in the cytosol. 1-(5-Phosphoribosyl)-5-amino-4-carboxyimidazole:L-aspartate ligase (ADP-forming) (EC 6.3.2.6), encoded by CDD80397.1.
- SAICAR <-> H+ + Fumarate + AICAR in the cytosol. 1-(5'-Phosphoribosyl)-5-amino-4-(N-succinocarboxamide)-imidazole AMP-lyase (EC 4.3.2.2), encoded by CDD78799.1.
- Adenylosuccinate <-> AMP + Fumarate in the cytosol. N6-(1,2-dicarboxyethyl)AMP AMP-lyase (fumarate-forming) (EC 4.3.2.2), encoded by CDD78799.1 or CDD78799.1.
- AICAR + PPi + H+ <-> 5-Amino-4-imidazolecarboxyamide + PRPP in the cytosol. 1-(5'-Phosphoribosyl)-5-amino-4-imidazolecarboxamide:pyrophosphate phosphoribosyltransferase (EC 2.4.2.7), encoded by CDD79066.1.
- PRPP + HYXN -> IMP + PPi + H+ in the cytosol. IMP:diphosphate phospho-D-ribosyltransferase (EC 2.4.2.8), encoded by CDD80138.1.
- GTP + L-Aspartate + IMP -> Phosphate + GDP + 2 H+ + Adenylosuccinate in the cytosol. IMP:L-aspartate ligase (GDP-forming) (EC 6.3.4.4), encoded by CDD81286.1.
- H2O + IMP -> Inosine + Phosphate in the cytosol. Inosine 5'-monophosphate phosphohydrolase (EC 3.1.3.5, 3.1.3.99), encoded by CDD79094.1 or CDD80923.1 or CDD80922.1 or CDD80142.1.
- H2O + IMP <-> FAICAR in the cytosol. IMP 1,2-hydrolase (decyclizing) (EC 2.1.2.3, 3.5.4.10), encoded by CDD80390.1.
- 10-Formyltetrahydrofolate + AICAR <-> Tetrahydrofolate + FAICAR in the cytosol. 10-Formyltetrahydrofolate:5'-phosphoribosyl-5-amino-4-imidazolecarboxamide formyltransferase (EC 2.1.2.3), encoded by CDD80390.1.
- 10-Formyltetrahydrofolate + GAR <-> H+ + Tetrahydrofolate + N-Formyl-GAR in the cytosol. 10-Formyltetrahydrofolate:5'-phosphoribosylglycinamide formyltransferase (EC 2.1.2.2), encoded by CDD80391.1.
- H2O + ATP + L-Glutamine + N-Formyl-GAR -> ADP + Phosphate + L-Glutamate + H+ + 5'-Phosphoribosylformylglycinamidine in the cytosol. 5'-Phosphoribosylformylglycinamide:L-glutamine amido-ligase (ADP-forming) (EC 6.3.5.3), encoded by CDD81267.1 and CDD81267.1.
- 5'-Phosphoribosylformylglycinamidine + ATP -> AIR + ADP + Phosphate + H+ in the cytosol. 2-(Formamido)-N1-(5-phosphoribosyl)acetamidine cyclo-ligase (ADP-forming) (EC 6.3.3.1), encoded by CDD80395.1.
- PRPP + Adenine -> PPi + AMP + H+ in the cytosol. AMP:diphosphate phospho-D-ribosyltransferase (EC 2.4.2.7, 2.4.2.8), encoded by CDD79066.1.
- H2O + L-Glutamine + PRPP -> 5-Phosphoribosylamine + PPi + L-Glutamate + H+ in the cytosol. 5-phosphoribosylamine:diphosphate phospho-alpha-D-ribosyltransferase (glutamate-amidating) (EC 2.4.2.14), encoded by CDD80396.1.
- ATP + Glycine + 5-Phosphoribosylamine -> ADP + Phosphate + H+ + GAR in the cytosol. 5-Phospho-D-ribosylamine:glycine ligase (ADP-forming) (EC 6.3.4.13), encoded by CDD80389.1.
- Guanine + PRPP -> PPi + H+ + GMP in the cytosol. GMP:diphosphate 5-phospho-alpha-D-ribosyltransferase (EC 2.4.2.22, 2.4.2.7, 2.4.2.8), encoded by CDD80138.1.
- IDP + ATP <-> ADP + ITP in the cytosol. ATP:IDP phosphotransferase (EC 2.7.4.6), encoded by CDD81214.1.
- ITP + H2O -> PPi + 2 H+ + IMP in the cytosol. Inosine 5'-triphosphate pyrophosphohydrolase (EC 3.6.1.-, 3.6.1.19, 3.6.1.8), encoded by CDD80941.1.
- ADPribose + H2O -> AMP + 2 H+ + ribose-5-phosphate in the cytosol. ADPribose ribophosphohydrolase (EC 3.6.1.-, 3.6.1.13, 3.6.1.21), encoded by CDD81329.1.
- ADP + trdrd -> H2O + dADP + trdox in the cytosol. 2'-Deoxyadenosine 5'-diphosphate:oxidized-thioredoxin 2'-oxidoreductase (EC 1.17.4.1), encoded by CDD80268.1.
- dAMP + ATP + H+ <-> ADP + dADP in the cytosol. ATP:dAMP phosphotransferase (EC 2.7.4.11, 2.7.4.3), encoded by CDD79335.1.
- ATP + dADP <-> ADP + dATP in the cytosol. ATP:dADP phosphotransferase (EC 2.7.4.6), encoded by CDD81214.1.
- ATP + GTP -> Guanosine 5'-triphosphate,3'-diphosphate + AMP + 2 H+ in the cytosol. ATP:GTP 3'-diphosphotransferase (EC 2.7.6.5), encoded by CDD80960.1 or CDD81270.1.
- H2O + GTP -> Phosphate + GDP + H+ in the cytosol. GTP phosphohydrolase (vesicle-releasing) (EC 3.6.1.15, 3.6.1.5, 3.6.5.1), encoded by CDD81379.1.
- H2O + dAMP -> Deoxyadenosine + Phosphate in the cytosol. 2'-Deoxyadenosine 5'-monophosphate phosphohydrolase (EC 3.1.3.5), encoded by CDD80923.1 or CDD80922.1 or CDD80142.1 or CDD79094.1.
- H2O + GTP -> PPi + 2 H+ + GMP in the cytosol. GTP diphosphohydrolase (diphosphate-forming) (EC 3.6.1.19, 3.6.1.8), encoded by CDD79446.1.
- GDP + trdrd -> H2O + dGDP + trdox in the cytosol. 2'-Deoxyguanosine 5'-diphosphate:oxidized-thioredoxin 2'-oxidoreductase (EC 1.17.4.1), encoded by CDD80916.1 or CDD81021.1 or CDD80268.1.
- H2O + ATP -> PPi + AMP + 2 H+ in the cytosol. ATP diphosphohydrolase (diphosphate-forming) (EC 3.6.1.8), encoded by CDD79446.1.
- dITP + H2O -> dIMP + PPi + 2 H+ in the cytosol. 2'-Deoxyinosine-5'-triphosphate pyrophosphohydrolase (EC 3.6.1.-, 3.6.1.19), encoded by CDD80941.1.
- ATP + trdrd -> H2O + dATP + trdox in the cytosol. 2'-Deoxyadenosine 5'-triphosphate:oxydized-thioredoxin 2'-oxidoreductase (EC 1.17.4.2), encoded by CDD81085.1.
- 5-Hydroxy-2-oxo-4-ureido-2,5-dihydro-1H-imidazole-5-carboxylate -> (R)-Allantoin + CO2 in the cytosol. rxn04457, no gene assigned.

Genes: CDD80138.1, CDD78799.1, CDD79066.1, CDD80941.1, CDD80960.1, CDD79335.1, CDD80923.1, CDD80922.1, CDD80142.1, CDD79094.1, CDD79065.1, CDD81085.1, CDD80396.1, CDD81214.1, CDD81286.1, CDD81368.1, CDD80397.1, CDD80390.1, CDD80399.1, CDD81329.1, CDD80389.1, CDD80268.1, CDD81270.1, CDD80395.1, CDD81016.1, CDD79110.1, CDD81379.1, CDD79446.1, CDD81267.1, CDD80916.1, CDD81021.1, CDD80391.1